Organism: Bos taurus
Category: Metabolic

Reactions and transport
1. NADH + Dihydroxyacetone phosphate + Hydrogen Ion => NAD + Glycerol 3-phosphate; catalyst: Glycerol-3-phosphate dehydrogenase [NAD(+)], cytoplasmic (GPD1)
2. Linoleoyl-CoA + Glycerol 3-phosphate => Coenzyme A + LPA(18:2(9Z,12Z)/0:0); catalyst: Dihydroxyacetone phosphate acyltransferase (GNPAT)
3. Transport: LPA(18:2(9Z,12Z)/0:0) [Mitochondrial Outer Membrane] => LPA(18:2(9Z,12Z)/0:0) [Endoplasmic Reticulum Membrane]
4. LPA(18:2(9Z,12Z)/0:0) + Docosanoyl-CoA => Coenzyme A + PA(18:2(9Z,12Z)/22:0); catalyst: 1-acyl-sn-glycerol-3-phosphate acyltransferase alpha (AGPAT1)
5. Water + PA(18:2(9Z,12Z)/22:0) => DG(18:2(9Z,12Z)/22:0/0:0) + Phosphate; catalyst: Lipin 1 (LPIN1)
6. DG(18:2(9Z,12Z)/22:0/0:0) + Adrenoyl-CoA => Coenzyme A + TG(18:2(9Z,12Z)/22:0/22:4(7Z,10Z,13Z,16Z)); catalyst: Diacylglycerol O-acyltransferase 1 (DGAT1)

Linked pathways
Glycolysis via Dihydroxyacetone phosphate

Proteins
Glycerol-3-phosphate dehydrogenase [NAD(+)], cytoplasmic (GPD1, Q5EA88); Dihydroxyacetone phosphate acyltransferase (GNPAT, A4IF87); Lipin 1 (LPIN1, E1BPE8); Diacylglycerol O-acyltransferase 1 (DGAT1, Q8MK44); 1-acyl-sn-glycerol-3-phosphate acyltransferase alpha (AGPAT1, Q95JH2)

Metabolites
Adrenoyl-CoA; Coenzyme A; DG(18:2(9Z,12Z)/22:0/0:0); Dihydroxyacetone phosphate; Docosanoyl-CoA; Glycerol 3-phosphate; Hydrogen Ion; LPA(18:2(9Z,12Z)/0:0); Linoleoyl-CoA; NAD; NADH; PA(18:2(9Z,12Z)/22:0); Phosphate; TG(18:2(9Z,12Z)/22:0/22:4(7Z,10Z,13Z,16Z)); Water

Description
A triglyceride (TG, triacylglycerol, TAG, or triacylglyceride) is an ester derived from glycerol and three fatty acids. Triglycerides are the main constituents of body fat in humans and other animals, as well as vegetable fat. They are also present in the blood to enable the bidirectional transference of adipose fat and blood glucose from the liver, and are a major component of human skin oils (Wikipedia). De novo biosynthesis of triglycerides is also known as the phosphatidic acid pathway, and it is mainly associated with the liver and adipose tissue. All membrane-localized enzymes are coloured dark green in the image. First, dihydroxyacetone phosphate (or glycerone phosphate) from glycolysis is used by the cytosolic enzyme glycerol-3-phosphate dehydrogenase [NAD(+)] to synthesize sn-glycerol 3-phosphate. Second, the mitochondrial outer membrane enzyme glycerol-3-phosphate acyltransferase esterifies an acyl-group to the sn-1 position of sn-glycerol 3-phosphate to form 1-acyl-sn-glycerol 3-phosphate (lysophosphatidic acid or LPA). The next three steps are localized to the endoplasmic reticulum membrane. The enzyme 1-acyl-sn-glycerol-3-phosphate acyltransferase converts LPA into phosphatidic acid (1,2-diacyl-sn-glycerol 3-phosphate) by esterifying an acyl-group to the sn-2 position of the glycerol backbone. Next, magnesium-dependent phosphatidate phosphatase catalyzes the conversion of phosphatidic acid into diacylglycerol. Last, the enzyme diacylglycerol O-acyltransferase synthesizes triacylglycerol from diacylglycerol and a fatty acyl-CoA.

Pathway: De Novo Triacylglycerol Biosynthesis TG(18:2(9Z,12Z)/22:0/22:4(7Z,10Z,13Z,16Z)) (SMP0075569, PW076585)